Lysine biosynthesis in an organism or community that the file does not name
Subsystem of JB_bin_11_pep (JianfengLiu1/Biohydrogen_GEMs_iMeta), a genome-scale metabolic model of an organism or community that the file does not name. It holds 3 reactions and 1 gene.
The model file names no subsystems; reactions are grouped by the subsystem or pathway that their identifiers have in BiGG, VMH, KEGG or MetaCyc, so a group may be only a fragment of its pathway.

reaction | equation | compartment | EC | gene rule | PMID
AACT | Acetyl-CoA + 2-Oxoglutarate + H2O + 2 H+ ⇌ CoA + 2 Hydroxybutane 1 2 4 tricarboxylate C7H7O7 | cytosol | - | JB_bin_11_GM000580 | -
HCITI | 2 Hydroxybutane 1 2 4 tricarboxylate C7H7O7 ⇌ Homoisocitrate C7H7O7 | cytosol | - | - | -
HICITD | Homoisocitrate C7H7O7 + NAD+ ⇌ 2 Oxoadipate + CO2 + 3 H+ + NADH | cytosol | - | JB_bin_11_GM000580 | -